One subsystem of MGYG000317366.gff (ParkinsonLab/ChickenGIT_modeling), a genome-scale metabolic model of an organism or community that the file does not name: 10 reactions and 3 genes.

reaction | equation | compartment | EC | gene rule | PMID
UTP:alpha-D-glucose-1-phosphate uridylyltransferase | UTP + Glucose-1-phosphate ⇌ PPi + UDP-glucose | cytosol | 2.7.7.64, 2.7.7.9 | MGYG000317366_33_2882_2052 | -
alpha-D-Glucose 1-phosphate 1,6-phosphomutase | Glucose-1-phosphate ⇌ D-glucose-6-phosphate | cytosol | 5.4.2.2, 2.7.5.1 | MGYG000317366_33_1743_217 | -
D-glucose-6-phosphate aldose-ketose-isomerase | D-glucose-6-phosphate ⇌ D-fructose-6-phosphate | cytosol | 5.3.1.9 | MGYG000317366_8_37742_36444 | -
beta-D-Glucose 6-phosphate ketol-isomerase | beta-D-Glucose 6-phosphate ⇌ D-fructose-6-phosphate | cytosol | 5.3.1.9 | MGYG000317366_8_37742_36444 | -
alpha-D-Glucose 6-phosphate ketol-isomerase | D-glucose-6-phosphate ⇌ beta-D-Glucose 6-phosphate | cytosol | 5.3.1.9 | MGYG000317366_8_37742_36444 | -
alpha-D-glucose 1,6-phosphomutase | Glucose-1-phosphate ⇌ beta-D-Glucose 6-phosphate | cytosol | 5.4.2.2, 2.7.5.1 | MGYG000317366_33_1743_217 | -
D-Ribose 1,5-phosphomutase | Ribose 1-phosphate ⇌ ribose-5-phosphate | cytosol | 5.4.2.2, 2.7.5.1 | MGYG000317366_33_1743_217 | -
alpha-D-Hexose 1-phosphate 1,6-phosphomutase | alpha-D-Hexose 1-phosphate ⇌ alpha-D-Hexose 6-phosphate | cytosol | 5.4.2.2, 2.7.5.1 | MGYG000317366_33_1743_217 | -
D-Ribose 1,5-phosphomutase | Ribose 1-phosphate ⇌ alpha-D-Ribose 5-phosphate | cytosol | 5.4.2.2, 2.7.5.1 | MGYG000317366_33_1743_217 | -
alpha-D-Glucose 6-phosphate ketol-isomerase | 6-O-phosphonato-alpha-D-glucopyranose ⇌ 6-O-phosphonato-beta-D-fructofuranose | cytosol | 5.3.1.9 | MGYG000317366_8_37742_36444 | -

Genes: MGYG000317366_33_2882_2052, MGYG000317366_8_37742_36444, MGYG000317366_33_1743_217

Subsystem: sucrose degradation II (sucrose synthase)